One subsystem of cdm-EX_zn2_e1-no_metals_zincContext_Model (extrevaro/e-merlin), a genome-scale metabolic model of Pseudomonas putida KT2440: 3 reactions and 3 genes.
The model file names no subsystems; reactions are grouped by the subsystem or pathway that their identifiers have in BiGG, VMH, KEGG or MetaCyc, so a group may be only a fragment of its pathway.

1. Trans-aconitate methyltransferase, EC 2.1.1.144
   Trans-Aconitate + S-Adenosyl-L-methionine → E-3-carboxy-2-pentenedioate 6-methyl ester + S-Adenosyl-L-homocysteine  (cytosol)
   Genes: PP_2545

2. Manose epimerase
   D-Mannose ⇌ D-Glucose  (cytosol)
   Genes: PP_1014

3. Ring 1 2 epoxyphenylacetyl CoA thioesterase
   H2O + Ring 1,2-epoxyphenylacetyl-CoA → CoA + Ring 1 2 epoxyphenylacetate  (cytosol)
   Genes: PP_3285

Genes: PP_2545, PP_1014, PP_3285

Subsystem: Alternate Carbon